ccme_p (ZOROLOLO/Chroococcidiopsis_GEM): purine nucleobases degradation II (anaerobic)
Organism: an organism or community that the file does not name
9 reactions and 6 genes.

reaction | equation | compartment | EC | gene rule | PMID
rxn00225_c0: ATP:acetate phosphotransferase | ATP + Acetate ⇌ ADP + Acetylphosphate | cytosol | 2.7.2.1 | NZ_CP083761_1_1234 or NZ_CP083761_1_2898 | -
rxn00907_c0: 5,10-methylenetetrahydrofolate:NADP+ oxidoreductase | NADP + 5-10-Methylenetetrahydrofolate ⇌ NADPH + 5-10-Methenyltetrahydrofolate | cytosol | 1.5.1.5 | NZ_CP083761_1_3728 | -
rxn01211_c0: 5,10-Methenyltetrahydrofolate 5-hydrolase(decyclizing) | H2O + 5-10-Methenyltetrahydrofolate ⇌ H+ + 10-Formyltetrahydrofolate | cytosol | 3.5.4.9 | NZ_CP083761_1_3728 | -
rxn00691_c0: 10-Formyltetrahydrofolate amidohydrolase | H2O + 10-Formyltetrahydrofolate → H+ + Formate + Tetrahydrofolate | cytosol | 3.5.1.10 | NZ_CP083761_1_1244 or NZ_CP083761_1_1245 | -
rxn00692_c0: 5,10-Methylenetetrahydrofolate:glycine hydroxymethyltransferase | H2O + Glycine + 5-10-Methylenetetrahydrofolate ⇌ L-Serine + Tetrahydrofolate | cytosol | 2.1.2.1 | NZ_CP083761_1_2809 | -
rxn00165_c0: L-serine ammonia-lyase | L-Serine → Pyruvate + NH3 | cytosol | 4.3.1.19 | - | -
rxn15964_c0: 5,10-methylenetetrahydromethanopterin:glycine hydroxymethyltransferase | L-Serine + H4MPT → H2O + Glycine + 5,10-Methylenetetrahydromethanopterin | cytosol | 2.1.2.1 | NZ_CP083761_1_2809 | -
rxn00985_c0: ATP:propanoate phosphotransferase | ATP + Propionate ⇌ ADP + Propionyl phosphate | cytosol | 2.7.2.15, 2.7.2.1 | NZ_CP083761_1_1234 or NZ_CP083761_1_2898 | -
rxn44493_c0: 2-iminopropanoate deaminase | H2O + 2-iminiopropanoate → Pyruvate + NH3 | cytosol | 3.5.99.10 | - | -

Genes: NZ_CP083761_1_1234, NZ_CP083761_1_2898, NZ_CP083761_1_1244, NZ_CP083761_1_1245, NZ_CP083761_1_2809, NZ_CP083761_1_3728